One subsystem of Path2Models BMID000000140959, a genome-scale metabolic model of Francisella philomiragia subsp. philomiragia (strain ATCC 25017): 62 reactions and 40 genes.
The model assigns no subsystems; reactions are grouped by the KEGG pathway of their KEGG reaction, so a group may be only a fragment of its pathway. Arrows are two-way because the pipeline did not curate directions.

- UDP + ADP <-> ATP + UMP(2-) in the intracellular. ATP:UMP phosphotransferase (EC 2.7.4.14, 2.7.4.22, 2.7.4.25, 2.7.4.4), encoded by Fphi_0596 or Fphi_1845. KEGG R00158.
- uracil + 5-phosphoribosyl diphosphate <-> diphosphate(3-) + UMP(2-) in the intracellular. UMP:diphosphate phospho-alpha-D-ribosyltransferase (EC 2.4.2.9), encoded by Fphi_0214. KEGG R00966.
- orotate + 5-phosphoribosyl diphosphate <-> diphosphate(3-) + orotidine 5'-phosphate(3-) in the intracellular. Orotidine-5'-phosphate:diphosphate phospho-alpha-D-ribosyl-transferase (EC 2.4.2.10), encoded by Fphi_0307. KEGG R01870.
- H(+) + orotidine 5'-phosphate(3-) <-> CO(2) + UMP(2-) in the intracellular. orotidine-5'-phosphate carboxy-lyase (UMP-forming) (EC 4.1.1.23), encoded by Fphi_0781. KEGG R00965.
- H(+) + ADP + UMP(2-) <-> uridine + ATP in the intracellular. ATP:uridine 5'-phosphotransferase (EC 2.7.1.48), encoded by Fphi_0229. KEGG R00964.
- 2 H(+) + UDP + UMP(2-) <-> UTP (3-) + uridine in the intracellular. UTP:uridine 5'-phosphotransferase (EC 2.7.1.48), encoded by Fphi_0229. KEGG R00967.
- H(+) + uridine + GTP <-> H(+) + GDP(2-) + UMP(2-) in the intracellular. GTP:uridine 5'-phosphotransferase (EC 2.7.1.48), encoded by Fphi_0229. KEGG R00968.
- H(+) + cytidine + GTP <-> H(+) + GDP(2-) + CMP in the intracellular. GTP:cytidine 5'-phosphotransferase (EC 2.7.1.-, 2.7.1.48), encoded by Fphi_0229. KEGG R00517.
- 2 H(+) + UMP(2-) + IDP <-> uridine + ITP(3-) in the intracellular. ITP:uridine 5'-phosphotransferase (EC 2.7.1.48), encoded by Fphi_0229. KEGG R00970.
- 2 H(+) + CMP + IDP <-> cytidine + ITP(3-) in the intracellular. ITP:cytidine 5'-phosphotransferase (EC 2.7.1.48), encoded by Fphi_0229. KEGG R00962.
- H(+) + CMP + ADP <-> ATP + cytidine in the intracellular. ATP:cytidine 5'-phosphotransferase (EC 2.7.1.-, 2.7.1.48, 2.7.1.76), encoded by Fphi_0229. KEGG R00513.
- 2 H(+) + UDP + CMP <-> UTP (3-) + cytidine in the intracellular. UTP:cytidine 5'-phosphotransferase (EC 2.7.1.48), encoded by Fphi_0229. KEGG R00516.
- H(+) + CMP + dADP <-> dATP + cytidine in the intracellular. dATP:cytidine 5'-phosphotransferase (EC 2.7.1.48), encoded by Fphi_0229. KEGG R01548.
- 2 H(+) + CMP + dGDP <-> cytidine + dGTP(3-) in the intracellular. dGTP:cytidine 5'-phosphotransferase (EC 2.7.1.48), encoded by Fphi_0229. KEGG R02091.
- 2 H(+) + dTDP + CMP <-> cytidine + dTTP(3-) in the intracellular. dTTP:cytidine 5'-phosphotransferase (EC 2.7.1.48), encoded by Fphi_0229. KEGG R02096.
- 2 H(+) + CMP + dCDP <-> cytidine + dCTP(3-) in the intracellular. dCTP:cytidine 5'-phosphotransferase (EC 2.7.1.48), encoded by Fphi_0229. KEGG R02371.
- 2 H(+) + CMP + dUDP <-> cytidine + dUTP(3-) in the intracellular. dUTP:cytidine 5'-phosphotransferase (EC 2.7.1.48), encoded by Fphi_0229. KEGG R02372.
- H(+) + H2O + cytidine <-> NH4(+) + uridine in the intracellular. Cytidine aminohydrolase (EC 3.5.4.5), encoded by Fphi_0170. KEGG R01878.
- H(+) + H2O + CTP(3-) <-> UTP (3-) + NH4(+) in the intracellular. CTP aminohydrolase (EC 3.5.4.13), encoded by Fphi_1739. KEGG R00568.
- 2 H(+) + CTP(3-) + ADP + phosphate <-> UTP (3-) + NH4(+) + ATP in the intracellular. UTP:ammonia ligase (ADP-forming) (EC 6.3.4.2), encoded by Fphi_0550. KEGG R00571.
- H(+) + H2O + dCTP(3-) <-> NH4(+) + dUTP(3-) in the intracellular. dCTP aminohydrolase (EC 3.5.4.13, 3.5.4.14), encoded by Fphi_1739. KEGG R02325.
- 2 H(+) + dUDP + UMP(2-) <-> uridine + dUTP(3-) in the intracellular. dUTP:uridine 5'-phosphotransferase (EC 2.7.1.48), encoded by Fphi_0229. KEGG R02332.
- H2O + dUTP(3-) <-> H(+) + diphosphate(3-) + dUMP in the intracellular. dUTP nucleotidohydrolase (EC 3.6.1.19, 3.6.1.23), encoded by Fphi_0592 or Fphi_1207. KEGG R02100.
- dUDP + ADP <-> dUMP + ATP in the intracellular. ATP:dUMP phosphotransferase (EC 2.7.4.14, 2.7.4.22, 2.7.4.25, 2.7.4.4, 2.7.4.9, 2.7.4.-), encoded by Fphi_1019. KEGG R02098.
- H(+) + dUMP + ADP <-> ATP + 2'-deoxyuridine in the intracellular. ATP:deoxyuridine 5'-phosphotransferase (EC 2.7.1.21, 2.7.1.76), encoded by Fphi_0021. KEGG R02099.
- H(+) + H2O + 2'-deoxycytidine <-> NH4(+) + 2'-deoxyuridine in the intracellular. Deoxycytidine aminohydrolase (EC 3.5.4.14, 3.5.4.5), encoded by Fphi_0170. KEGG R02485.
- 2'-deoxyuridine + phosphate <-> uracil + 2-deoxy-alpha-D-ribose 1-phosphate(2-) in the intracellular. deoxyuridine:orthophosphate 2-deoxy-D-ribosyltransferase (EC 2.4.2.1, 2.4.2.2, 2.4.2.23, 2.4.2.4), encoded by Fphi_0152. KEGG R02484.
- uridine + phosphate <-> uracil + alpha-D-ribose 1-phosphate(2-) in the intracellular. Uridine:phosphate alpha-D-ribosyltransferase (EC 2.4.2.2, 2.4.2.3), encoded by Fphi_0169. KEGG R01876.
- (6R)-5,10-methylenetetrahydrofolate + dUMP <-> dTMP + dihydrofolate(2-) in the intracellular. 5,10-Methylenetetrahydrofolate:dUMP C-methyltransferase (EC 2.1.1.45), encoded by Fphi_1432. KEGG R02101.
- dTDP + ADP <-> dTMP + ATP in the intracellular. ATP:dTMP phosphotransferase (EC 2.7.4.12, 2.7.4.9), encoded by Fphi_1019. KEGG R02094.
- H(+) + dTMP + ADP <-> ATP + thymidine in the intracellular. ATP:thymidine 5'-phosphotransferase (EC 2.7.1.21), encoded by Fphi_0021. KEGG R01567.
- diphosphate(3-) + A 3'-phosphopolynucleotide <-> UTP (3-) + A 3'-phosphopolynucleotide in the intracellular. UTP:RNA uridylyltransferase (EC 2.7.7.48, 2.7.7.52, 2.7.7.6), encoded by Fphi_0228 or Fphi_0563 or Fphi_1046 or Fphi_1047 or Fphi_1276. KEGG R00443.
- UDP + A 3'-phosphopolynucleotide <-> A 3'-phosphopolynucleotide + phosphate in the intracellular. polyribonucleotide:phosphate uridylyltransferase (EC 2.7.7.8), encoded by Fphi_0232. KEGG R00438.
- A 3'-phosphopolynucleotide + CTP(3-) <-> diphosphate(3-) + A 3'-phosphopolynucleotide in the intracellular. CTP:RNA cytidylyltransferase (DNA-directed) (EC 2.7.7.48, 2.7.7.6), encoded by Fphi_0228 or Fphi_0563 or Fphi_1046 or Fphi_1047 or Fphi_1276. KEGG R00442.
- CDP + A 3'-phosphopolynucleotide <-> A 3'-phosphopolynucleotide + phosphate in the intracellular. polyribonucleotide:phosphate cytidylyltransferase (EC 2.7.7.8), encoded by Fphi_0232. KEGG R00440.
- diphosphate(3-) + DNA <-> dCTP(3-) + DNA in the intracellular. Deoxycytidine triphosphate:DNA deoxynucleotidyltransferase (DNA-directed) (EC 2.7.7.7), encoded by Fphi_0286 or Fphi_0349 or Fphi_0618 or Fphi_0651 or Fphi_0659 or Fphi_0843 or Fphi_1013 or Fphi_1632. KEGG R00377.
- 2 H(+) + dCDP + UMP(2-) <-> uridine + dCTP(3-) in the intracellular. dCTP:uridine 5'-phosphotransferase (EC 2.7.1.48), encoded by Fphi_0229. KEGG R02327.
- H(+) + ATP + dCDP <-> dCTP(3-) + ADP in the intracellular. ATP:dCDP phosphotransferase (EC 2.7.4.6), encoded by Fphi_0549. KEGG R02326.
- H(+) + dADP + UMP(2-) <-> dATP + uridine in the intracellular. dATP:uridine 5'-phosphotransferase (EC 2.7.1.48), encoded by Fphi_0229. KEGG R01549.
- 2 H(+) + dGDP + UMP(2-) <-> uridine + dGTP(3-) in the intracellular. dGTP:uridine 5'-phosphotransferase (EC 2.7.1.48), encoded by Fphi_0229. KEGG R01880.
- 2 H(+) + dTDP + UMP(2-) <-> uridine + dTTP(3-) in the intracellular. dTTP:uridine 5'-phosphotransferase (EC 2.7.1.48), encoded by Fphi_0229. KEGG R02097.
- diphosphate(3-) + DNA <-> dTTP(3-) + DNA in the intracellular. deoxythymidine triphosphate:DNA deoxynucleotidyltransferase (DNA-directed) (EC 2.7.7.7), encoded by Fphi_0286 or Fphi_0349 or Fphi_0618 or Fphi_0651 or Fphi_0659 or Fphi_0843 or Fphi_1013 or Fphi_1632. KEGG R00378.
- H(+) + dTDP + ATP <-> dTTP(3-) + ADP in the intracellular. ATP:dTDP phosphotransferase (EC 2.7.4.6), encoded by Fphi_0549. KEGG R02093.
- H(+) + diphosphate(3-) + UMP(2-) <-> UTP (3-) + H2O in the intracellular. Uridine triphosphate pyrophosphohydrolase (EC 3.1.3.31, 3.1.4.1, 3.6.1.19, 3.6.1.23, 3.6.1.8, 3.6.1.9), encoded by Fphi_1207. KEGG R00662.
- H(+) + UDP + ATP <-> UTP (3-) + ADP in the intracellular. ATP:UDP phosphotransferase (EC 2.7.4.6), encoded by Fphi_0549. KEGG R00156.
- 2 H(+) + CTP(3-) + ADP + L-glutamate + phosphate <-> UTP (3-) + H2O + ATP + L-glutamine zwitterion in the intracellular. UTP:L-glutamine amido-ligase (ADP-forming) (EC 6.3.4.2), encoded by Fphi_0550. KEGG R00573.
- H2O + 2 ATP + L-glutamine zwitterion + bicarbonate <-> 2 H(+) + carbamoyl phosphate(2-) + 2 ADP + L-glutamate + phosphate in the intracellular. hydrogen-carbonate:L-glutamine amido-ligase (ADP-forming, carbamate-phosphorylating) (EC 6.3.5.5), encoded by Fphi_0805 or Fphi_0806. KEGG R00575.
- H(+) + N-carbamoyl-L-aspartate(2-) + phosphate <-> carbamoyl phosphate(2-) + L-aspartate(1-) in the intracellular. carbamoyl-phosphate:L-aspartate carbamoyltransferase (EC 2.1.3.2), encoded by Fphi_0807. KEGG R01397.
- H(+) + ATP + dUDP <-> dUTP(3-) + ADP in the intracellular. ATP:dUDP phosphotransferase (EC 2.7.4.6), encoded by Fphi_0549. KEGG R02331.
- orotate + succinate(2-) <-> (S)-dihydroorotate + fumarate(2-) in the intracellular. (S)-dihydroorotate:fumarate oxidoreductase (EC 1.3.98.1), encoded by Fphi_0780. KEGG R01867.
- H2O + (S)-dihydroorotate <-> H(+) + N-carbamoyl-L-aspartate(2-) in the intracellular. (S)-dihydroorotate amidohydrolase (EC 3.5.2.3), encoded by Fphi_0802. KEGG R01993.
- orotate + a quinol <-> a quinone + (S)-dihydroorotate in the intracellular. (S)-dihydroorotate:quinone oxidoreductase (EC 1.3.5.2), encoded by Fphi_0780. KEGG R01868.
- H(+) + NADH(2-) + orotate <-> (S)-dihydroorotate + NAD(+) in the intracellular. (S)-dihydroorotate:NAD+ oxidoreductase (EC 1.3.1.14, 1.3.3.2, 1.3.99.11), encoded by Fphi_0780. KEGG R01869.
- H(+) + CDP + ATP <-> CTP(3-) + ADP in the intracellular. ATP:CDP phosphotransferase (EC 2.7.4.3, 2.7.4.6), encoded by Fphi_0549. KEGG R00570.
- CDP + ADP <-> ATP + CMP in the intracellular. ATP:CMP phosphotransferase (EC 2.7.4.14, 2.7.4.25, 2.7.4.3), encoded by Fphi_1845. KEGG R00512.
- H2O + 2',3'-cyclic UMP <-> H(+) + 3'-UMP in the intracellular. 2',3'-Cyclic UMP 3'-nucleotidohydrolase (EC 3.1.4.16), encoded by Fphi_0128. KEGG R03538.
- H2O + 2',3'-cyclic CMP <-> H(+) + 3'-CMP in the intracellular. 2',3'-Cyclic CMP 3'-nucleotidohydrolase (EC 3.1.4.16), encoded by Fphi_0128. KEGG R03929.
- thioredoxin + UDP <-> thioredoxin disulfide + H2O + dUDP in the intracellular. 2'-Deoxyuridine 5'-diphosphate:oxidized-thioredoxin 2'-oxidoreductase (EC 1.17.4.1), encoded by Fphi_1617 or Fphi_1619. KEGG R02018.
- H(+) + thioredoxin disulfide + NADPH <-> thioredoxin + NADP(+) in the intracellular. NADPH:oxidized-thioredoxin oxidoreductase (EC 1.6.4.5, 1.8.1.9), encoded by Fphi_0259. KEGG R02016.
- thioredoxin + CDP <-> thioredoxin disulfide + H2O + dCDP in the intracellular. 2'-Deoxycytidine diphosphate:oxidized-thioredoxin 2'-oxidoreductase (EC 1.17.4.1), encoded by Fphi_1617 or Fphi_1619. KEGG R02024.
- dCDP + ADP <-> dCMP(2-) + ATP in the intracellular. ATP:dCMP phosphotransferase (EC 2.7.4.14, 2.7.4.25, 2.7.4.-), encoded by Fphi_1845. KEGG R01665.
- H2O + dCDP <-> H(+) + dCMP(2-) + phosphate in the intracellular. dCDP nucleotidohydrolase (EC 3.6.1.12, 3.6.1.15, 3.6.1.19, 3.6.1.6, 3.6.1.9), encoded by Fphi_1845. KEGG R01667.

Subsystem: Pyrimidine metabolism